One subsystem of AGORA2 Salmonella enterica subsp enterica serovar Enteritidis str 77 1427, a genome-scale metabolic model of Salmonella enterica subsp enterica serovar Enteritidis str 77 1427, version 2.01: 19 reactions and 20 genes.

1. D-Fructose 1-Phosphate D-Glyceraldehyde-3-Phosphate-Lyase, EC 4.1.2.13
   D-Fructose 1-phosphate ⇌ Dihydroxyacetone phosphate + D-Glyceraldehyde  (cytosol)
   Genes: SEEE1427_RS00220

2. L-fuculose 1-phosphate aldolase, EC 4.1.2.17
   L-Fuculose 1-phosphate ⇌ Dihydroxyacetone phosphate + (S)-lactaldehyde  (cytosol)
   Genes: SEEE1427_RS22355

3. Rhamnulose-1-phosphate aldolase, EC 4.1.2.19
   L-Rhamnulose 1-phosphate ⇌ Dihydroxyacetone phosphate + (S)-lactaldehyde  (cytosol)
   Genes: SEEE1427_RS05045

4. L-fucose isomerase, EC 5.3.1.25
   L-fucose ⇌ L-fuculose  (cytosol)
   Genes: SEEE1427_RS22365

5. L-fuculokinase, EC 2.7.1.51
   ATP + L-fuculose → ADP + L-Fuculose 1-phosphate + proton  (cytosol)
   Genes: SEEE1427_RS22370

6. Hexokinase (D-Mannose:ATP), EC 2.7.1.1, 2.7.1.7
   ATP + D-Mannose → ADP + proton + D-Mannose 6-phosphate  (cytosol)

7. Mannose-6-Phosphate Isomerase, EC 5.3.1.8
   D-Mannose 6-phosphate ⇌ D-Fructose 6-phosphate  (cytosol)
   Genes: SEEE1427_RS05175 or SEEE1427_RS18300 or SEEE1427_RS18410 or SEEE1427_RS15945

8. mannitol-1-phosphate 5-dehydrogenase, EC 1.1.1.17
   D-Mannitol 1-phosphate + Nicotinamide adenine dinucleotide ⇌ D-Fructose 6-phosphate + proton + Nicotinamide adenine dinucleotide - reduced  (cytosol)
   Genes: SEEE1427_RS03320

9. sorbitol-6-phosphate dehydrogenase, EC 1.1.1.140
   Nicotinamide adenine dinucleotide + D-Sorbitol 6-phosphate ⇌ D-Fructose 6-phosphate + proton + Nicotinamide adenine dinucleotide - reduced  (cytosol)
   Genes: SEEE1427_RS21635

10. Phosphomannomutase, EC 5.4.2.8
   D-Mannose 1-phosphate ⇌ D-Mannose 6-phosphate  (cytosol)
   Genes: SEEE1427_RS18405 or SEEE1427_RS18295

11. Mannose-1-Phosphate Guanylyltransferase (GDP), EC 2.7.7.22
   GDP + proton + D-Mannose 1-phosphate → GDP-alpha-D-mannose(2-) + hydrogenphosphate  (cytosol)
   Genes: SEEE1427_RS18410 or SEEE1427_RS18300

12. GDP-D-Mannose Dehydratase, EC 4.2.1.47
   GDP-alpha-D-mannose(2-) → GDP-4-dehydro-6-deoxy-alpha-D-mannose(2-) + Water  (cytosol)
   Genes: SEEE1427_RS18430

13. GDP-L-Fucose Synthase, EC 1.1.1.271
   GDP-4-dehydro-6-deoxy-alpha-D-mannose(2-) + proton + Nicotinamide adenine dinucleotide phosphate - reduced → GDP-L-fucose(2-) + Nicotinamide adenine dinucleotide phosphate  (cytosol)
   Genes: SEEE1427_RS18425

14. Alpha-galactosidase (EC 3.2.1.22)
   Water + mannotriose (beta-1,4) ⇌ D-Galactose + Melibiose  (cytosol)
   Genes: SEEE1427_RS06255

15. L-rhamnose isomerase, EC 5.3.1.14
   L-Rhamnose ⇌ L-Rhamnulose  (cytosol)
   Genes: SEEE1427_RS05050

16. rhamnulokinase, EC 2.7.1.5
   ATP + L-Rhamnulose → ADP + proton + L-Rhamnulose 1-phosphate  (cytosol)
   Genes: SEEE1427_RS05055

17. D-Sorbitol Dehydrogenase (D-Fructose Producing), EC 1.1.1.14, 1.1.1.15
   Nicotinamide adenine dinucleotide + D-glucitol → D-Fructose + proton + Nicotinamide adenine dinucleotide - reduced  (cytosol)

18. Hexokinase (D-Fructose:ATP), EC 2.7.1.1, 2.7.1.4
   ATP + D-Fructose → ADP + D-Fructose 6-phosphate + proton  (cytosol)
   Genes: SEEE1427_RS05155

19. xylose isomerase, EC 5.3.1.5
   D-glucose ⇌ D-Fructose  (cytosol)
   Genes: SEEE1427_RS03190

Genes: SEEE1427_RS00220, SEEE1427_RS22365, SEEE1427_RS22370, SEEE1427_RS22355, SEEE1427_RS18425, SEEE1427_RS18430, SEEE1427_RS05155, SEEE1427_RS03320, SEEE1427_RS18410, SEEE1427_RS18300, SEEE1427_RS05175, SEEE1427_RS15945, SEEE1427_RS06255, SEEE1427_RS18405, SEEE1427_RS18295, SEEE1427_RS05050, SEEE1427_RS05055, SEEE1427_RS05045, SEEE1427_RS21635, SEEE1427_RS03190

Subsystem: Fructose and mannose metabolism